1307442.5 (emmamglass/PATHGENN): D-Glutamine and D-glutamate metabolism
Organism: Fusobacterium hwasookii ChDC F174
4 reactions and 5 genes.
The model file names no subsystems; reactions are grouped by the subsystem or pathway that their identifiers have in BiGG, VMH, KEGG or MetaCyc, so a group may be only a fragment of its pathway.
The model names genes by KEGG entries, such as fhw:RN87_08690. These are probably homologs, not this organism's own genes.

1. Glutamate Racemase (rxn00193_c), EC 5.1.1.3
   L-Glutamate ⇌ D-Glutamate  (cytosol)
   Genes: fhw:RN87_08690 or fhw:RN87_05225

2. UDP-N-acetylmuramoyl-L-alanine:D-glutamate ligase(ADP-forming) (rxn02008_c), EC 6.3.2.9
   UDP-N-acetylmuramoyl-L-alanine + D-Glutamate + ATP → UDP-N-acetylmuramoyl-L-alanyl-D-glutamate + ADP + Phosphate + H+  (cytosol)
   Genes: fhw:RN87_04495

3. UDP-N-acetylmuramate:L-alanine ligase (ADP-forming) (rxn02286_c), EC 6.3.2.8
   UDP-MurNAc + ATP + L-Alanine → ADP + Phosphate + H+ + UDP-N-acetylmuramoyl-L-alanine  (cytosol)
   Genes: fhw:RN87_04505

4. D-Glutamine amidohydrolase (rxn01153_c), EC 3.5.1.2, 3.5.1.35, 3.5.1.38
   D-Glutamine + H2O → NH3 + D-Glutamate  (cytosol)
   Genes: fhw:RN87_04710

Genes: fhw:RN87_04495, fhw:RN87_08690, fhw:RN87_05225, fhw:RN87_04505, fhw:RN87_04710